Pathway: Ascorbate and aldarate metabolism - Exiguobacterium sp. N4-1P
KEGG pathway exi00053
Organism: Exiguobacterium sp. N4-1P (Prokaryotes > Bacteria > Bacilli > Exiguobacterium)
Projected from a reference pathway through KEGG orthologs, so not all of it need apply to this organism.
Only part of this genome's gene assignments is listed here.
Class: Metabolism > Carbohydrate metabolism

Reactions
- Ascorbate => L-Ascorbate 6-phosphate. Protein N(pi)-phospho-L-histidine + Ascorbate <=> Protein histidine + L-Ascorbate 6-phosphate (R07671, EC 2.7.1.194). Catalysed by ascorbate PTS system EIIC component: A0126_06800, A0126_17075.
- UDP-glucuronate <=> UDP-D-galacturonate (R01385, EC 5.1.3.6). Catalysed by UDP-glucuronate 4-epimerase: A0126_13835.

Modules complete in this genome
- UDP-GlcA/GalA biosynthesis, UDP-Glc => UDP-GlcA => UDP-GalA (M00999)
